Lactobacillus helveticus ATCC 10386 (Tjmoutinho/Lactobacillus): Valine, leucine and isoleucine degradation
Organism: Lactobacillus helveticus
4 reactions and 2 genes.
The model file names no subsystems; reactions are grouped by the subsystem or pathway that their identifiers have in BiGG, VMH, KEGG or MetaCyc, so a group may be only a fragment of its pathway.

reaction | equation | compartment | EC | gene rule | PMID
rxn01575_c: L-Isoleucine:2-oxoglutarate aminotransferase | 2-Oxoglutarate + L-Isoleucine <-> L-Glutamate + 3MOP | cytosol | 2.6.1.42 | 1587_._20_._peg_._1309 | -
rxn00903_c: L-Valine:2-oxoglutarate aminotransferase | 2-Oxoglutarate + L-Valine <-> L-Glutamate + 3-Methyl-2-oxobutanoate | cytosol | 2.6.1.42, 2.6.1.6 | 1587_._20_._peg_._1309 | -
rxn00806_c: L-Leucine:2-oxoglutarate aminotransferase | 2-Oxoglutarate + L-Leucine <-> L-Glutamate + 4MOP | cytosol | 2.6.1.42, 2.6.1.6, 2.6.1.67 | 1587_._20_._peg_._1309 | -
rxn00676_c: acetyl-CoA:propanoyl-CoA 2-C-acetyltransferase | Acetyl-CoA + Propionyl-CoA <-> CoA + 2-Methylacetoacetyl-CoA | cytosol | 2.3.1.16, 2.3.1.9 | 1587_._20_._peg_._612 | -

Genes: 1587_._20_._peg_._1309, 1587_._20_._peg_._612